One subsystem of 480.345 (emmamglass/Bacterial_Pathogens_GENRE_Database), a genome-scale metabolic model of Moraxella catarrhalis: 24 reactions and 25 genes.
The model file names no subsystems; reactions are grouped by the subsystem or pathway that their identifiers have in BiGG, VMH, KEGG or MetaCyc, so a group may be only a fragment of its pathway.
The model names genes by KEGG entries, such as nno:NONO_c26800. These are probably homologs, not this organism's own genes.

- Ectoine + H2O <=> (2S)-2-acetamido-4-aminobutanoate in the cytosol. R09800 (EC 3.5.4.44), encoded by nno:NONO_c26800.
- NAD + L-Homoserine <=> NADH + H+ + L-Aspartate4-semialdehyde in the cytosol. Homoserine Dehydrogenase (EC 1.1.1.3), encoded by mct:MCR_0488.
- NADP + L-Homoserine <=> NADPH + H+ + L-Aspartate4-semialdehyde in the cytosol. Homoserine Dehydrogenase (EC 1.1.1.3), encoded by mct:MCR_0488.
- NADPH + H+ + 4-Phospho-L-aspartate <=> NADP + Phosphate + L-Aspartate4-semialdehyde in the cytosol. Aspartate-Semialdehyde Dehydrogenase (EC 1.2.1.11), encoded by mct:MCR_1241 or kci:CKCE_0405.
- L-Glutamate + L-Aspartate4-semialdehyde <=> 2-Oxoglutarate + L-2,4-Diaminobutyrate in the cytosol. L-2,4-diaminobutyrate:2-oxoglutarate 4-aminotransferase (EC 2.6.1.-, 2.6.1.76), encoded by mct:MCR_0359.
- L-Glutamate + Glyoxalate <=> 2-Oxoglutarate + Glycine in the cytosol. Glycine Transaminase (EC 2.6.1.4, 2.6.1.44), encoded by melm:C7H73_00375.
- phosphoserine + 2-Oxoglutarate <=> 3-Phosphonooxypyruvate + L-Glutamate in the cytosol. 3Php Transaminase (EC 2.6.1.52), encoded by mct:MCR_1203.
- NAD + 3-Phosphoglycerate <=> NADH + H+ + 3-Phosphonooxypyruvate in the cytosol. Phosphoglycerate Dehydrogenase (EC 1.1.1.95), encoded by mct:MCR_0259.
- Glycine + H+ + Lipoylprotein <=> CO2 + S-Aminomethyldihydrolipoylprotein in the cytosol. Glycine-Cleavage Complex (Lipoylprotein), Mitochondrial (EC 1.4.4.2), encoded by mcs:DR90_638.
- S-Aminomethyldihydrolipoylprotein + Tetrahydrofolate <=> NH3 + 5-10-Methylenetetrahydrofolate + Dihydrolipolprotein in the cytosol. S-Aminomethyldihydrolipoylprotein:(6S)-Tetrahydrofolate Aminomethyltransferase (Ammonia-Forming) (EC 2.1.2.10), encoded by mcat:MC25239_01242 or pcay:FRD00_13045.
- L-Serine + Tetrahydrofolate <=> H2O + Glycine + 5-10-Methylenetetrahydrofolate in the cytosol. 5,10-Methylenetetrahydrofolate:glycine hydroxymethyltransferase (EC 2.1.2.1), encoded by mct:MCR_1625.
- Glyoxalate + L-Serine <=> Glycine + Hydroxypyruvate in the cytosol. Serine--Glyoxylate Aminotransferase (EC 2.6.1.45), encoded by melm:C7H73_00375.
- NAD + Glycerate <=> Hydroxypyruvate + NADH + H+ in the cytosol. D-Glycerate Dehydrogenase (EC 1.1.1.26, 1.1.1.29, 1.1.1.81), encoded by mcat:MC25239_01463.
- Pyruvate + L-Serine <=> L-Alanine + Hydroxypyruvate in the cytosol. Serine--Pyruvate Aminotransferase (EC 2.6.1.51), encoded by melm:C7H73_00375.
- Dihydrolipolprotein + NAD <=> Lipoylprotein + NADH + H+ in the cytosol. dihydrolipoylprotein:NAD+ oxidoreductase (EC 1.8.1.4), encoded by mct:MCR_0073 or lte:JMUB4039_0651.
- L-2,4-Diaminobutyrate + H+ => 1,3-Propanediamine + CO2 in the cytosol. L-2,4-diaminobutanoate carboxy-lyase (EC 4.1.1.86), encoded by mct:MCR_0362.
- ATP + L-Aspartate <=> 4-Phospho-L-aspartate + ADP in the cytosol. Aspartate Kinase (EC 2.7.2.4), encoded by mct:MCR_0584.
- ATP + L-Homoserine => ADP + H+ + O-Phospho-L-homoserine in the cytosol. ATP:L-homoserine O-phosphotransferase (EC 2.7.1.39), encoded by mct:MCR_1783.
- O-Phospho-L-homoserine + H2O => L-Threonine + Phosphate in the cytosol. O-Phospho-L-homoserine phospho-lyase (adding water) (EC 4.2.3.1, 4.2.99.2), encoded by mct:MCR_1894.
- L-Threonine => NH3 + 2-Oxobutyrate in the cytosol. L-serine dehydratase (EC 4.3.1.19), encoded by mcat:MC25239_00708.
- H2O + phosphoserine => Phosphate + L-Serine in the cytosol. L-O-Phosphoserine phosphohydrolase (EC 3.1.3.3), encoded by mct:MCR_0422.
- L-Serine + Indoleglycerol phosphate <=> H2O + L-Tryptophan + Glyceraldehyde3-phosphate in the cytosol. Tryptophan Synthase (EC 4.2.1.20), encoded by mct:MCR_1425 or mcat:MC25239_01380.
- L-Serine => NH3 + Pyruvate in the cytosol. L-Serine Ammonia-Lyase (EC 4.2.1.13, 4.3.1.17, 4.3.1.19), encoded by mct:MCR_1041 or mcat:MC25239_00708.
- L-Serine + CDP-diacylglycerol <=> CMP + H+ + ps_BS in the cytosol. Cdp-Diacylglycerol:L-Serine 3-Phosphatidyltransferase (EC 2.7.8.8), encoded by mct:MCR_0301.

Genes: mct:MCR_1425, mcat:MC25239_01380, mct:MCR_0362, mct:MCR_0073, lte:JMUB4039_0651, mcat:MC25239_01242, pcay:FRD00_13045, mcs:DR90_638, mct:MCR_1894, nno:NONO_c26800, mct:MCR_1041, mcat:MC25239_00708, mct:MCR_0488, mcat:MC25239_01463, mct:MCR_0584, mct:MCR_1241, kci:CKCE_0405, melm:C7H73_00375, mct:MCR_1203, mct:MCR_0359, mct:MCR_1783, mct:MCR_0301, mct:MCR_0259, mct:MCR_0422, mct:MCR_1625

Subsystem: Glycine, serine and threonine metabolism